Pathway: Nucleotide metabolism - Leptotrichia hofstadii
KEGG pathway lhf01232
Organism: Leptotrichia hofstadii (Prokaryotes > Bacteria > Fusobacteriota > Leptotrichia)
The steps and any description are KEGG's general ones. This genome's genes are matched to them by orthology.
Only part of this genome's gene assignments is listed here.
Class: Pathway map

Guanine ribonucleotide biosynthesis, IMP => GDP,GTP (module M00050, partly present):
Step 1: IMP => Xanthosine 5'-phosphate. IMP + NAD+ + H2O <=> Xanthosine 5'-phosphate + NADH + H+ (R01130, EC 1.1.1.205). Catalysed by IMP dehydrogenase: JCM16775_0860.
Step 2: Xanthosine 5'-phosphate => GMP. ATP + Xanthosine 5'-phosphate + Ammonia <=> AMP + Diphosphate + GMP (R01230, EC 6.3.5.2). Catalysed by GMP synthase (glutamine-hydrolysing): JCM16775_2137, JCM16775_2166. Alternatively: ATP + Xanthosine 5'-phosphate + L-Glutamine + H2O <=> AMP + Diphosphate + GMP + L-Glutamate (R01231, EC 6.3.5.2). Catalysed by GMP synthase (glutamine-hydrolysing): JCM16775_2137, JCM16775_2166.
Step 3: GMP <=> GDP. ATP + GMP <=> ADP + GDP (R00332, EC 2.7.4.8). Catalysed by guanylate kinase: gmk (JCM16775_0484).
Step 4: GDP <=> GTP. Reaction R00330.

Deoxyribonucleotide biosynthesis, ADP/GDP/CDP/UDP => dATP/dGTP/dCTP/dUTP (module M00053, partly present):
Step 1: ADP => dADP. dADP + Thioredoxin disulfide + H2O <=> Thioredoxin + ADP (R02017, EC 1.17.4.1). Catalysed by ribonucleoside-diphosphate reductase alpha chain: JCM16775_1410; ribonucleoside-diphosphate reductase beta chain: JCM16775_1405.
Step 2: dADP <=> dATP. Reaction R01137.
Step 3: New starting compound: GDP => dGDP. dGDP + Thioredoxin disulfide + H2O <=> GDP + Thioredoxin (R02019, EC 1.17.4.1). Catalysed by ribonucleoside-diphosphate reductase alpha chain: JCM16775_1410; ribonucleoside-diphosphate reductase beta chain: JCM16775_1405.
Step 4: dGDP <=> dGTP. Reaction R01857.
Step 5: New starting compound: CDP => dCDP. dCDP + Thioredoxin disulfide + H2O <=> Thioredoxin + CDP (R02024, EC 1.17.4.1). Catalysed by ribonucleoside-diphosphate reductase alpha chain: JCM16775_1410; ribonucleoside-diphosphate reductase beta chain: JCM16775_1405.
Step 6: dCDP <=> dCTP. Reaction R02326.
Step 7: New starting compound: UDP <=> dUDP. dUDP + Thioredoxin disulfide + H2O <=> Thioredoxin + UDP (R02018, EC 1.17.4.1). Catalysed by ribonucleoside-diphosphate reductase alpha chain: JCM16775_1410; ribonucleoside-diphosphate reductase beta chain: JCM16775_1405.
Step 8: dUDP <=> dUTP. Reaction R02331.

Adenine ribonucleotide degradation, AMP => Urate (module M00958, partly present):
Step 1: AMP => IMP. Reaction R00181.
Step 2: IMP => Inosine. IMP + H2O <=> Inosine + Orthophosphate (R01126, EC 3.1.3.5). Catalysed by 5'-nucleotidase / UDP-sugar diphosphatase: JCM16775_0284, JCM16775_0300.
Step 3: From the substrate of step 1: AMP => Adenosine. AMP + H2O <=> Adenosine + Orthophosphate (R00183, EC 3.1.3.5). Catalysed by 5'-nucleotidase / UDP-sugar diphosphatase: JCM16775_0284, JCM16775_0300.
Step 4: Adenosine => Inosine. Adenosine + H2O <=> Inosine + Ammonia (R01560, EC 3.5.4.4). Catalysed by purine-nucleoside/S-methyl-5'-thioadenosine phosphorylase / adenosine deaminase: JCM16775_0639.
Step 5: Inosine <=> Hypoxanthine. Inosine + Orthophosphate <=> Hypoxanthine + alpha-D-Ribose 1-phosphate (R01863, EC 2.4.2.1). Catalysed by purine-nucleoside phosphorylase: deoD (JCM16775_1585); purine-nucleoside/S-methyl-5'-thioadenosine phosphorylase / adenosine deaminase: JCM16775_0639.
Step 6: Hypoxanthine => Xanthine. Reaction R01768 or R01769.
Step 7: Xanthine => Urate. Reaction R02103 or R02107.

Adenine ribonucleotide biosynthesis, IMP => ADP,ATP (module M00049, partly present):
Step 1: IMP => N6-(1,2-Dicarboxyethyl)-AMP. GTP + IMP + L-Aspartate <=> GDP + Orthophosphate + N6-(1,2-Dicarboxyethyl)-AMP (R01135, EC 6.3.4.4). Catalysed by adenylosuccinate synthase: JCM16775_0881.
Step 2: N6-(1,2-Dicarboxyethyl)-AMP => AMP. N6-(1,2-Dicarboxyethyl)-AMP <=> Fumarate + AMP (R01083, EC 4.3.2.2). Catalysed by adenylosuccinate lyase: JCM16775_0885.
Step 3: AMP <=> ADP. ATP + AMP <=> 2 ADP (R00127, EC 2.7.4.3). Catalysed by adenylate kinase: JCM16775_0145.
Step 4: ADP <=> ATP. Reaction R00331.

Pyrimidine ribonucleotide biosynthesis, UMP => UDP/UTP,CDP/CTP (module M00052, partly present):
Step 1: UMP <=> UDP. ATP + UMP <=> ADP + UDP (R00158, EC 2.7.4.22). Catalysed by uridylate kinase: JCM16775_0866.
Step 2: UDP <=> UTP. Reaction R00156.
Step 3: UTP => CTP. ATP + UTP + Ammonia <=> ADP + Orthophosphate + CTP (R00571, EC 6.3.4.2). Catalysed by CTP synthase: pyrG (JCM16775_2254). Alternatively: ATP + UTP + L-Glutamine + H2O <=> ADP + Orthophosphate + CTP + L-Glutamate (R00573, EC 6.3.4.2). Catalysed by CTP synthase: pyrG.
Step 4: CTP <=> CDP. Reaction R00570.

Pyrimidine deoxyribonucleotide biosynthesis, UDP => dTTP (module M00938, partly present):
Step 1: UDP <=> dUDP. Reaction R02018 (JCM16775_1410, JCM16775_1405), as in step 7 of module M00053.
Step 2: dUDP <=> dUTP. Reaction R02331.
Step 3: dUTP => dUMP. Reaction R02100.
Step 4: dUMP => dTMP. dUMP + 5,10-Methylenetetrahydrofolate <=> Dihydrofolate + dTMP (R02101, EC 2.1.1.45). Catalysed by thymidylate synthase: JCM16775_1851.
Step 5: dTMP => dTDP. ATP + dTMP <=> ADP + dTDP (R02094, EC 2.7.4.9). Catalysed by dTMP kinase: JCM16775_1049.
Step 6: dTDP <=> dTTP. Reaction R02093.

Guanine ribonucleotide degradation, GMP => Urate (module M00959, partly present):
Step 1: GMP => Guanosine. GMP + H2O <=> Guanosine + Orthophosphate (R01227, EC 3.1.3.5). Catalysed by 5'-nucleotidase / UDP-sugar diphosphatase: JCM16775_0284, JCM16775_0300.
Step 2: Guanosine <=> Guanine. Guanosine + Orthophosphate <=> Guanine + alpha-D-Ribose 1-phosphate (R02147, EC 2.4.2.1). Catalysed by purine-nucleoside phosphorylase: deoD; purine-nucleoside/S-methyl-5'-thioadenosine phosphorylase / adenosine deaminase: JCM16775_0639.
Step 3: Guanine => Xanthine. Reaction R01676.
Step 4: Xanthine => Urate. Reaction R02103 or R02107.

Further reactions:
  Adenine <=> AMP. AMP + Diphosphate <=> Adenine + 5-Phospho-alpha-D-ribose 1-diphosphate (R00190, EC 2.4.2.7). Catalysed by adenine phosphoribosyltransferase: JCM16775_2183.
  Hypoxanthine => IMP. IMP + Diphosphate <=> Hypoxanthine + 5-Phospho-alpha-D-ribose 1-diphosphate (R01132, EC 2.4.2.8). Catalysed by hypoxanthine phosphoribosyltransferase: JCM16775_1220.
  dGMP => Deoxyguanosine. dGMP + H2O <=> Deoxyguanosine + Orthophosphate (R01968, EC 3.1.3.5). Catalysed by 5'-nucleotidase / UDP-sugar diphosphatase: JCM16775_0284, JCM16775_0300.
  Deoxyguanosine <=> Guanine. Deoxyguanosine + Orthophosphate <=> Guanine + 2-Deoxy-D-ribose 1-phosphate (R01969, EC 2.4.2.1). Catalysed by purine-nucleoside phosphorylase: deoD.
  Guanine => GMP. GMP + Diphosphate <=> Guanine + 5-Phospho-alpha-D-ribose 1-diphosphate (R01229, EC 2.4.2.8). Catalysed by hypoxanthine phosphoribosyltransferase: JCM16775_1220.
  dGMP <=> dGDP. ATP + dGMP <=> ADP + dGDP (R02090, EC 2.7.4.8). Catalysed by guanylate kinase: gmk.
  Uracil => UMP. UMP + Diphosphate <=> Uracil + 5-Phospho-alpha-D-ribose 1-diphosphate (R00966, EC 2.4.2.9). Catalysed by uracil phosphoribosyltransferase: JCM16775_0220.
  UMP => Uridine. UMP + H2O <=> Uridine + Orthophosphate (R00963, EC 3.1.3.5). Catalysed by 5'-nucleotidase / UDP-sugar diphosphatase: JCM16775_0284, JCM16775_0300.
  Uridine => UMP. ATP + Uridine <=> ADP + UMP (R00964, EC 2.7.1.48). Catalysed by uridine kinase: JCM16775_1491.
  Uridine => UMP. GTP + Uridine <=> GDP + UMP (R00968, EC 2.7.1.48). Catalysed by uridine kinase: JCM16775_1491.
  Uridine <=> Uracil. Uridine + Orthophosphate <=> Uracil + alpha-D-Ribose 1-phosphate (R01876, EC 2.4.2.2). Catalysed by pyrimidine-nucleoside phosphorylase: JCM16775_1575.
  CMP => Cytidine. CMP + H2O <=> Cytidine + Orthophosphate (R00511, EC 3.1.3.5). Catalysed by 5'-nucleotidase / UDP-sugar diphosphatase: JCM16775_0284, JCM16775_0300.
  Cytidine => CMP. ATP + Cytidine <=> ADP + CMP (R00513, EC 2.7.1.48). Catalysed by uridine kinase: JCM16775_1491.
  CMP <=> CDP. ATP + CMP <=> ADP + CDP (R00512, EC 2.7.4.25). Catalysed by CMP/dCMP kinase: JCM16775_1837.
  Cytidine => CMP. GTP + Cytidine <=> GDP + CMP (R00517, EC 2.7.1.48). Catalysed by uridine kinase: JCM16775_1491.
  Cytidine => Uridine. Cytidine + H2O <=> Uridine + Ammonia (R01878, EC 3.5.4.5). Catalysed by cytidine deaminase: JCM16775_1436.
  Cytidine <=> Cytosine. Cytidine + Orthophosphate <=> Cytosine + alpha-D-Ribose 1-phosphate (R02296, EC 2.4.2.2). Catalysed by pyrimidine-nucleoside phosphorylase: JCM16775_1575.
  dCMP => dUMP. dCMP + H2O <=> dUMP + Ammonia (R01663, EC 3.5.4.12). Catalysed by dCMP deaminase: JCM16775_0970.
  dUMP => dUDP. ATP + dUMP <=> ADP + dUDP (R02098, EC 2.7.4.9). Catalysed by dTMP kinase: JCM16775_1049.
  dUMP => Deoxyuridine. dUMP + H2O <=> Deoxyuridine + Orthophosphate (R02102, EC 3.1.3.5). Catalysed by 5'-nucleotidase / UDP-sugar diphosphatase: JCM16775_0284, JCM16775_0300.
  Deoxyuridine => dUMP. ATP + Deoxyuridine <=> ADP + dUMP (R02099, EC 2.7.1.21). Catalysed by thymidine kinase: JCM16775_1092.
  dCMP => Deoxycytidine. dCMP + H2O <=> Deoxycytidine + Orthophosphate (R01664, EC 3.1.3.5). Catalysed by 5'-nucleotidase / UDP-sugar diphosphatase: JCM16775_0284, JCM16775_0300.
  dCMP <=> dCDP. ATP + dCMP <=> ADP + dCDP (R01665, EC 2.7.4.25). Catalysed by CMP/dCMP kinase: JCM16775_1837.
  Deoxycytidine => Deoxyuridine. Deoxycytidine + H2O <=> Deoxyuridine + Ammonia (R02485, EC 3.5.4.5). Catalysed by cytidine deaminase: JCM16775_1436.
  dTMP => Thymidine. dTMP + H2O <=> Thymidine + Orthophosphate (R01569, EC 3.1.3.5). Catalysed by 5'-nucleotidase / UDP-sugar diphosphatase: JCM16775_0284, JCM16775_0300.
  Thymidine => dTMP. ATP + Thymidine <=> ADP + dTMP (R01567, EC 2.7.1.21). Catalysed by thymidine kinase: JCM16775_1092.
  Thymidine <=> Thymine. Thymidine + Orthophosphate <=> Thymine + 2-Deoxy-D-ribose 1-phosphate (R01570, EC 2.4.2.2). Catalysed by pyrimidine-nucleoside phosphorylase: JCM16775_1575.
  Adenosine <=> Adenine. Adenosine + Orthophosphate <=> Adenine + alpha-D-Ribose 1-phosphate (R01561, EC 2.4.2.1). Catalysed by purine-nucleoside phosphorylase: deoD; purine-nucleoside/S-methyl-5'-thioadenosine phosphorylase / adenosine deaminase: JCM16775_0639.
  Xanthine => Xanthosine 5'-phosphate. Xanthosine 5'-phosphate + Diphosphate <=> Xanthine + 5-Phospho-alpha-D-ribose 1-diphosphate (R02142, EC 2.4.2.8). Catalysed by hypoxanthine phosphoribosyltransferase: JCM16775_1220.
  Xanthosine 5'-phosphate => Xanthosine. Xanthosine 5'-phosphate + H2O <=> Xanthosine + Orthophosphate (R02719, EC 3.1.3.5). Catalysed by 5'-nucleotidase / UDP-sugar diphosphatase: JCM16775_0284, JCM16775_0300.
  Xanthosine <=> Xanthine. Xanthosine + Orthophosphate <=> Xanthine + alpha-D-Ribose 1-phosphate (R02297, EC 2.4.2.1). Catalysed by purine-nucleoside phosphorylase: deoD.
  ATP => dATP. ATP + Formate <=> dATP + CO2 + H2O (R11634, EC 1.1.98.6). Catalysed by ribonucleoside-triphosphate reductase (formate): JCM16775_2150.
  GTP => dGTP. GTP + Formate <=> dGTP + CO2 + H2O (R11633, EC 1.1.98.6). Catalysed by ribonucleoside-triphosphate reductase (formate): JCM16775_2150.
  UTP => dUTP. UTP + Formate <=> dUTP + CO2 + H2O (R11635, EC 1.1.98.6). Catalysed by ribonucleoside-triphosphate reductase (formate): JCM16775_2150.
  CTP => dCTP. CTP + Formate <=> dCTP + CO2 + H2O (R11636, EC 1.1.98.6). Catalysed by ribonucleoside-triphosphate reductase (formate): JCM16775_2150.
  XTP => Xanthosine 5'-phosphate. XTP + H2O <=> Xanthosine 5'-phosphate + Diphosphate (R02720, EC 3.6.1.66). Catalysed by XTP/dITP diphosphohydrolase: JCM16775_0852.
  dITP => 2'-Deoxyinosine 5'-phosphate. dITP + H2O <=> 2'-Deoxyinosine 5'-phosphate + Diphosphate (R03531, EC 3.6.1.66). Catalysed by XTP/dITP diphosphohydrolase: JCM16775_0852.
  2'-Deoxyinosine 5'-phosphate => Deoxyinosine. 2'-Deoxyinosine 5'-phosphate + H2O <=> Deoxyinosine + Orthophosphate (R12958, EC 3.1.3.5). Catalysed by 5'-nucleotidase / UDP-sugar diphosphatase: JCM16775_0284, JCM16775_0300.
  Deoxyinosine <=> Hypoxanthine. Deoxyinosine + Orthophosphate <=> Hypoxanthine + 2-Deoxy-D-ribose 1-phosphate (R02748, EC 2.4.2.1). Catalysed by purine-nucleoside phosphorylase: deoD.
  dAMP <=> dADP. ATP + dAMP <=> ADP + dADP (R01547, EC 2.7.4.3). Catalysed by adenylate kinase: JCM16775_0145.
  dAMP => Deoxyadenosine. dAMP + H2O <=> Deoxyadenosine + Orthophosphate (R02088, EC 3.1.3.5). Catalysed by 5'-nucleotidase / UDP-sugar diphosphatase: JCM16775_0284, JCM16775_0300.
  Deoxyadenosine <=> Adenine. Deoxyadenosine + Orthophosphate <=> Adenine + 2-Deoxy-D-ribose 1-phosphate (R02557, EC 2.4.2.1). Catalysed by purine-nucleoside phosphorylase: deoD.
